Terpenoid backbone biosynthesis in Treponema pallidum subsp. pertenue
Subsystem of 168.12 (emmamglass/PATHGENN), a genome-scale metabolic model of Treponema pallidum subsp. pertenue. It holds 9 reactions and 11 genes.
The model file names no subsystems; reactions are grouped by the subsystem or pathway that their identifiers have in BiGG, VMH, KEGG or MetaCyc, so a group may be only a fragment of its pathway.
The model names genes by KEGG entries, such as tpc:TPECDC2_0371. These are probably homologs, not this organism's own genes.

1. Cdp-Me Kinase (rxn27525_c), EC 2.7.1.148
   4--cytidine5-diphospho-2-C-methyl-D-erythritol + ATP ⇌ 2-phospho-4--cytidine5-diphospho-2-C-methyl-D-erythritol + ADP + H+  (cytosol)
   Genes: tpc:TPECDC2_0371

2. 2-C-methyl-D-erythritol 2,4-cyclodiphosphate synthase (rxn28646_c), EC 4.6.1.12
   2-C-methyl-D-erythritol2-4-cyclodiphosphate + CMP → 2-phospho-4--cytidine5-diphospho-2-C-methyl-D-erythritol  (cytosol)
   Genes: tpc:TPECDC2_0512

3. 1-Deoxy-D-xylulose-5-phosphate isomeroreductase (rxn19646_c), EC 1.1.1.267
   2-C-methyl-D-erythritol4-phosphate + NADP ⇌ NADPH + H+ + 1-deoxy-D-xylulose5-phosphate  (cytosol)
   Genes: tpu:TPADAL_0601

4. (E)-4-hydroxy-3-methylbut-2-en-1-yl-diphosphate:oxidized ferredoxin (rxn32619_c), EC 1.17.7.1
   2 H+ + 2-C-methyl-D-erythritol2-4-cyclodiphosphate + 2 Reducedferredoxin ⇌ H2O + 1-Hydroxy-2-methyl-2-butenyl 4-diphosphate + 2 Oxidizedferredoxin  (cytosol)
   Genes: azz:DEW08_08080 or tpc:TPECDC2_0446

5. (E)-4-hydroxy-3-methylbut-2-en-1-yl diphosphate reductase (rxn26481_c), EC 1.17.1.2
   1-Hydroxy-2-methyl-2-butenyl 4-diphosphate + NADH + H+ → DMAPP + H2O + NAD  (cytosol)
   Genes: mtho:MOTHE_c13140 or sth:STH1670 or tpc:TPECDC2_0547

6. (E)-4-hydroxy-3-methylbut-2-en-1-yl diphosphate reductase (rxn19956_c), EC 1.17.1.2
   NADPH + H+ + 1-Hydroxy-2-methyl-2-butenyl 4-diphosphate → Isopentenyldiphosphate + H2O + NADP  (cytosol)
   Genes: mtho:MOTHE_c13140 or sth:STH1670 or tpc:TPECDC2_0547

7. Heppp Synthase (rxn29019_c), EC 2.5.1.30
   Farnesyldiphosphate + 4 Isopentenyldiphosphate → all-trans-Heptaprenyl diphosphate + 4 PPi + 4 H+  (cytosol)
   Genes: sfc:Spiaf_1983

8. (2E,6E)-Farnesyl-Diphosphate:Isopentenyl-Diphosphate Farnesyltranstransferase (Adding 5 Isopentenyl Units) (rxn09037_c), EC 2.5.1.90
   5 Isopentenyldiphosphate + Farnesyldiphosphate → Farnesylfarnesylgeraniol + 5 PPi + 5 H+  (cytosol)
   Genes: tpu:TPADAL_0683

9. Di-Trans,Poly-Cis-Decaprenyl-Diphosphate:Isopentenyl-Diphosphate (rxn32376_c), EC 2.5.1.31
   trans,trans,cis-Geranylgeranyl diphosphate + 7 Isopentenyldiphosphate → 7 PPi + 7 H+ + Bactoprenyl diphosphate  (cytosol)
   Genes: tpa:TP_0603

Genes: tpc:TPECDC2_0371, tpc:TPECDC2_0512, mtho:MOTHE_c13140, sth:STH1670, tpc:TPECDC2_0547, tpu:TPADAL_0601, azz:DEW08_08080, tpc:TPECDC2_0446, sfc:Spiaf_1983, tpu:TPADAL_0683, tpa:TP_0603